Cardiolipin Biosynthesis CL(i-12:0/i-21:0/i-19:0/i-22:0) (SMP0054221, PW055129)

Organism: Homo sapiens
Category: Disease

Description
Cardiolipin (CL) is an important component of the inner mitochondrial membrane where it constitutes about 20% of the total lipid composition. It is essential for the optimal function of numerous enzymes that are involved in mitochondrial energy metabolism. (Wikipedia) Cardiolipin biosynthesis occurs mainly in the mitochondria, but there also exists an alternative synthesis route for CDP-diacylglycerol that takes place in the endoplasmic reticulum. This second route may supplement this pathway. All membrane-localized enzymes are coloured dark green in the image. First, dihydroxyacetone phosphate (or glycerone phosphate) from glycolysis is used by the cytosolic enzyme glycerol-3-phosphate dehydrogenase [NAD(+)] to synthesize sn-glycerol 3-phosphate. Second, the mitochondrial outer membrane enzyme glycerol-3-phosphate acyltransferase esterifies an acyl-group to the sn-1 position of sn-glycerol 3-phosphate to form 1-acyl-sn-glycerol 3-phosphate (lysophosphatidic acid or LPA). Third, the enzyme 1-acyl-sn-glycerol-3-phosphate acyltransferase converts LPA into phosphatidic acid (PA or 1,2-diacyl-sn-glycerol 3-phosphate) by esterifying an acyl-group to the sn-2 position of the glycerol backbone. PA is then transferred to the inner mitochondrial membrane to continue cardiolipin synthesis. Fourth, magnesium-dependent phosphatidate cytidylyltransferase catalyzes the conversion of PA into CDP-diacylglycerol. Fifth, CDP-diacylglycerol--glycerol-3-phosphate 3-phosphatidyltransferase synthesizes phosphatidylglycerophosphate (PGP). Sixth, phosphatidylglycerophosphatase and protein-tyrosine phosphatase dephosphorylates PGP to form phosphatidylglycerol (PG). Last, cardiolipin synthase catalyzes the synthesis of cardiolipin by transferring a phosphatidyl group from a second CDP-diacylglycerol to PG. It requires a divalent metal cation cofactor. Newly synthesized cardiolipins undergo remodeling, a process carried out by the enzyme tafazzin. A mutated tafazzin gene disrupts this post-synthetic remodeling and causes Barth syndrome (BTHS), an X-linked human disease (PMID: 16973164). BTHS patients seem to lack acyl specificity and consequently, many potential cardiolipin species can exist (PMID: 16226238).

Reactions and transport
1. NADH + Dihydroxyacetone phosphate + Hydrogen Ion => NAD + Glycerol 3-phosphate; catalysed by Glycerol-3-phosphate dehydrogenase [NAD(+)], cytoplasmic (GPD1)
2. Isododecanoyl-CoA + Glycerol 3-phosphate => Coenzyme A + LPA(i-12:0/0:0); catalysed by Glycerol-3-phosphate acyltransferase 1, mitochondrial (GPAM)
3. LPA(i-12:0/0:0) + Isoheneicosanoyl-CoA => Coenzyme A + PA(i-12:0/i-21:0); catalysed by 1-acyl-sn-glycerol-3-phosphate acyltransferase epsilon (AGPAT5)
4. Cytidine triphosphate + PA(i-12:0/i-21:0) => CDP-DG(i-12:0/i-21:0) + Pyrophosphate; catalysed by Phosphatidate cytidylyltransferase 2 (CDS2); EC 2.7.7.41
5. CDP-DG(i-12:0/i-21:0) + Glycerol 3-phosphate => Cytidine monophosphate + PGP(i-12:0/i-21:0); catalysed by CDP-diacylglycerol--glycerol-3-phosphate 3-phosphatidyltransferase, mitochondrial (PGS1); EC 2.7.8.5
6. Water + PGP(i-12:0/i-21:0) => Phosphate + PG(i-12:0/i-21:0); catalysed by Phosphatidylglycerophosphatase and protein-tyrosine phosphatase 1 (PTPMT1)
7. CDP-DG(i-19:0/i-22:0) + PG(i-12:0/i-21:0) => Cytidine monophosphate + CL(i-12:0/i-21:0/i-19:0/i-22:0); catalysed by Cardiolipin synthase (CRLS1)

Linked pathways
Glycolysis via Dihydroxyacetone phosphate

Proteins
Phosphatidate cytidylyltransferase 2 (CDS2, O95674); Cardiolipin synthase (CRLS1, Q9UJA2); CDP-diacylglycerol--glycerol-3-phosphate 3-phosphatidyltransferase, mitochondrial (PGS1, Q32NB8); Glycerol-3-phosphate acyltransferase 1, mitochondrial (GPAM, Q9HCL2); Glycerol-3-phosphate dehydrogenase [NAD(+)], cytoplasmic (GPD1, P21695); Phosphatidylglycerophosphatase and protein-tyrosine phosphatase 1 (PTPMT1, Q8WUK0); 1-acyl-sn-glycerol-3-phosphate acyltransferase epsilon (AGPAT5, Q9NUQ2)

Metabolites
CDP-DG(i-12:0/i-21:0); CDP-DG(i-19:0/i-22:0); CL(i-12:0/i-21:0/i-19:0/i-22:0); Coenzyme A; Cytidine monophosphate; Cytidine triphosphate; Dihydroxyacetone phosphate; Glycerol 3-phosphate; Hydrogen Ion; Isododecanoyl-CoA; Isoheneicosanoyl-CoA; LPA(i-12:0/0:0); NAD; NADH; PA(i-12:0/i-21:0); PG(i-12:0/i-21:0); PGP(i-12:0/i-21:0); Phosphate; Pyrophosphate; Water

References
PMID 16678169, PMID 21173190, PMID 22409430, PMID 18238778, PMID 16460752, PMID 24549054, PMID 7772607, PMID 14702039, PMID 17974005